Inositol phosphate metabolism in Acinetobacter pittii ANC 4052
Subsystem of AGORA 1.03 Acinetobacter pittii ANC 4052, a genome-scale metabolic model of Acinetobacter pittii ANC 4052. It holds 3 reactions and 1 gene.

- H2O + 1D-myo-inositol 1-phosphate(2-) -> myo-inositol + phosphate in the cytosol. Myo-Inositol 1-Phosphatase (EC 3.1.3.25), encoded by g.31207.CDS.530.
- H2O + 1D-myo-inositol 3-phosphate(2-) -> myo-inositol + phosphate in the cytosol. Myo-Inositol 3-Phosphatase (EC 3.1.3.25), encoded by g.31207.CDS.530.
- H2O + 1D-myo-inositol 4-phosphate(2-) -> myo-inositol + phosphate in the cytosol. Myo-Inositol 4-Phosphatase (EC 3.1.3.25), encoded by g.31207.CDS.530.